One subsystem of Enterobacter-Hormaechei (paromita98/RECONSTRUCTION-OF-GENOME-SCALE-METABOLIC-MODEL), a genome-scale metabolic model of Enterobacter hormaechei: 11 reactions and 9 genes.

reaction | equation | compartment | EC | gene rule | PMID
Acetyl-CoA:acetyl-CoA C-acetyltransferase | 2 Acetyl-CoA <-> CoA + Acetoacetyl-CoA | cytosol | 2.3.1.16, 2.3.1.9 | NZ_CP035385_1_2227434_2228636 or NZ_CP035385_1_3339826_3338519 or NZ_CP035385_1_3798808_3797645 or NZ_CP035385_1_45857_47017 or NZ_CP035385_1_4611941_4613101 | -
(R)-3-Hydroxybutanoyl-CoA:NADP+ oxidoreductase | H+ + NADPH + Acetoacetyl-CoA -> NADP + (R)-3-Hydroxybutanoyl-CoA | cytosol | 1.1.1.36 | NZ_CP035385_1_3338516_3336381 or NZ_CP035385_1_4609742_4611928 | -
(S)-3-Hydroxybutanoyl-CoA:NADP+ oxidoreductase | 2 H+ + NADPH + Acetoacetyl-CoA -> NADP + 3-Hydroxybutanoyl-CoA | cytosol | 1.1.1.36 | NZ_CP035385_1_3338516_3336381 or NZ_CP035385_1_4609742_4611928 | -
3_Hydroxybutyryl_CoA_reductase | NAD + M_3_Hydroxybutyryl_CoA <-> 2 H+ + NADH + Acetoacetyl-CoA | cytosol | 1.1.1.36 | NZ_CP035385_1_3338516_3336381 or NZ_CP035385_1_4609742_4611928 | -
butanoyl-CoA:acetyl-CoA C-butanoyltransferase | Acetyl-CoA + Butyryl-CoA <-> CoA + 3-Oxohexanoyl-CoA | cytosol | 2.3.1.16, 2.3.1.9 | NZ_CP035385_1_2227437_2228636 or NZ_CP035385_1_3798799_3797633 | -
(3R)-3-Hydroxyacyl-CoA:NADP+ oxidoreductase | H+ + NADPH + 3-Oxohexanoyl-CoA <-> NADP + (R)-Hydroxyhexanoyl-CoA | cytosol | 1.1.1.36 | NZ_CP035385_1_3338516_3336381 or NZ_CP035385_1_4609742_4611928 | -
(3R)-3-Hydroxyacyl-CoA:NADP+ oxidoreductase | NADP + (R)-3-Hydroxyacyl-CoA <-> H+ + NADPH + 3-Oxoacyl-CoA | cytosol | 1.1.1.36 | NZ_CP035385_1_3338516_3336381 or NZ_CP035385_1_4609742_4611928 | -
(3R)-3-Hydroxyacyl-CoA:NADP+ oxidoreductase | H+ + NADPH + 3-Oxodecanoyl-CoA <-> NADP + (R)-Hydroxydecanoyl-CoA | cytosol | 1.1.1.36 | NZ_CP035385_1_3338516_3336381 or NZ_CP035385_1_4609742_4611928 | -
(R)-Hydroxyacyl-CoA:NADP oxidoreductase | H+ + NADPH + 3-Oxododecanoyl-CoA <-> NADP + (R)-3-Hydroxydodecanoyl-CoA | cytosol | 1.1.1.36 | NZ_CP035385_1_3338516_3336381 or NZ_CP035385_1_4609742_4611928 | -
(3R)-3-Hydroxyacyl-CoA:NADP+ oxidoreductase | H+ + NADPH + 3-Oxotetradecanoyl-CoA <-> NADP + (R)-3-hydroxytetradecanoyl-coa | cytosol | 1.1.1.36 | NZ_CP035385_1_3338516_3336381 or NZ_CP035385_1_4609742_4611928 | -
(3R)-3-Hydroxyacyl-CoA:NADP+ oxidoreductase | H+ + NADPH + 3-Oxooctanoyl-CoA <-> NADP + (R)-Hydroxyoctanoyl-CoA | cytosol | 1.1.1.36 | NZ_CP035385_1_3338516_3336381 or NZ_CP035385_1_4609742_4611928 | -

Subsystem: polyhydroxybutanoate biosynthesis